Faecalibacterium prausnitzii M21/2 (Venkateshwaran-32/microbiome_butyrate_production_research-): Valine, leucine, and isoleucine metabolism
Organism: Faecalibacterium prausnitzii M21/2
25 reactions and 17 genes.

1. dihydroxy-acid dehydratase (2,3-dihydroxy-3-methylbutanoate), EC 4.2.1.9
   (R)-2,3-Dihydroxy-3-methylbutanoate -> 3-methyl-2-oxobutanoate + H2O  (cytoplasm)
   Genes: 411485.10.peg.251 or 411485.10.peg.589

2. 3-methyl-2-oxobutanoate synthase, EC 2.3.3.13, 4.1.3.12
   3-Carboxy-3-hydroxy-4-methylpentanoate + CoA + H+ <-> 3-methyl-2-oxobutanoate + Acetyl-CoA + H2O  (cytoplasm)
   Genes: 411485.10.peg.89

3. 2-oxoisovalerate dehydrogenase (acylating; 3-methyl-2-oxobutanoate), EC 1.2.1.25
   3-methyl-2-oxobutanoate + CoA + NAD+ -> CO2 + isobutyryl-CoA(4-) + NADH  (cytoplasm)

4. acyl-CoA dehydrogenase (Isobutiryl-CoA), EC 1.3.8.1
   2 isobutyryl-CoA(4-) + O2 -> 2 2-Methylprop-2-enoyl-CoA + 2 H2O  (cytoplasm)
   Genes: g.1374.peg.1254 or g.1374.peg.2128

5. Valine Transaminase, EC 2.6.1.42, 2.6.1.6
   2-Oxoglutarate + L-valine <-> 3-methyl-2-oxobutanoate + L-glutamate(1-)  (cytoplasm)
   Genes: 411485.10.peg.1924

6. Isoleucine Transaminase, EC 2.6.1.42
   2-Oxoglutarate + L-isoleucine <-> 3-methyl-2-oxopentanoate + L-glutamate(1-)  (cytoplasm)
   Genes: 411485.10.peg.1924

7. 2-oxoisovalerate dehydrogenase (acylating; 3-methyl-2-oxopentanoate), EC 1.2.1.25
   3-methyl-2-oxopentanoate + CoA + NAD+ -> 2-methylbutanoyl-CoA(4-) + CO2 + NADH  (cytoplasm)
   Genes: unknown gene

8. (S)-2-methylbutanoyl-CoA:oxygen 2,3-oxidoreductase, EC 1.3.8.1
   2 2-methylbutanoyl-CoA(4-) + O2 -> 2 2-methylcrotonoyl-CoA(4-) + 2 H2O  (cytoplasm)
   Genes: g.1374.peg.1254 or g.1374.peg.2128

9. Leucine Transaminase, EC 2.6.1.42, 2.6.1.6, 2.6.1.67
   2-Oxoglutarate + L-leucine <-> 4-methyl-2-oxopentanoate + L-glutamate(1-)  (cytoplasm)
   Genes: 411485.10.peg.1924

10. 2-oxoisovalerate dehydrogenase (acylating; 4-methyl-2-oxopentaoate), EC 1.2.1.25
   4-methyl-2-oxopentanoate + CoA + NAD+ <-> CO2 + Isovaleryl-CoA + NADH  (cytoplasm)
   Genes: unknown gene

11. 3-isopropylmalate dehydrogenase (EC 1.1.1.85)
   3-Carboxy-2-hydroxy-4-methylpentanoate + NAD+ <-> 3-Carboxy-4-methyl-2-oxopentanoate + H+ + NADH  (cytoplasm)
   Genes: 411485.10.peg.86

12. 2-Oxo-4-methyl-3-carboxypentanoate decarboxylation, EC 1.1.1.85
   3-Carboxy-4-methyl-2-oxopentanoate + H+ -> 4-methyl-2-oxopentanoate + CO2  (cytoplasm)
   Genes: g.1374.peg.2423

13. 3-isopropylmalate dehydratase, EC 4.2.1.33
   3-Carboxy-2-hydroxy-4-methylpentanoate <-> 2-Isopropylmaleate + H2O  (cytoplasm)
   Genes: 411485.10.peg.87 or 411485.10.peg.88

14. 2-isopropylmalate hydratase, EC 4.2.1.33
   2-Isopropylmaleate + H2O <-> 3-Carboxy-3-hydroxy-4-methylpentanoate  (cytoplasm)
   Genes: g.1374.peg.2169 or g.1374.peg.2093 or (g.1374.peg.2169 and g.1374.peg.2093)

15. ketol-acid reductoisomerase (2,3-dihydroxy-3-methylbutanoate), EC 1.1.1.86
   (R)-2,3-Dihydroxy-3-methylbutanoate + NADP+ <-> (S)-2-Acetolactate + H+ + NADPH  (cytoplasm)
   Genes: 411485.10.peg.252

16. 2-Acetolactate pyruvate-lyase (carboxylating), EC 2.2.1.6
   (S)-2-Acetolactate + Thiamine diphosphate <-> Hydroxy ethyl Thiamin diphosphate + pyruvate  (cytoplasm)
   Genes: 411485.10.peg.253 or 411485.10.peg.254

17. (S)-2-Aceto-2-hydroxybutanoate pyruvate-lyase (carboxylating), EC 2.2.1.6
   2-Oxobutanoate + Hydroxy ethyl Thiamin diphosphate <-> (S)-2-Aceto-2-hydroxybutanoate + Thiamine diphosphate  (cytoplasm)
   Genes: 411485.10.peg.253 or 411485.10.peg.254

18. (S)-2-Aceto-2-hydroxybutanoate isomerase, EC 1.1.1.86, 5.4.99.3
   (S)-2-Aceto-2-hydroxybutanoate <-> (R)-3-Hydroxy-3-methyl-2-oxopentanoate  (cytoplasm)
   Genes: g.1374.peg.1090 or g.1374.peg.1090

19. (R)-2,3-Dihydroxy-3-methylpentanoate:NADP+ oxidoreductase, EC 1.1.1.86
   (R)-2,3-Dihydroxy-3-methylpentanoate + NADP+ <-> (R)-3-Hydroxy-3-methyl-2-oxopentanoate + H+ + NADPH  (cytoplasm)
   Genes: g.1374.peg.1090 or g.1374.peg.1090

20. ketol-acid reductoisomerase (2-Acetolactate), EC 1.1.1.86
   (S)-2-Aceto-2-hydroxybutanoate + H+ + NADPH <-> (R)-2,3-Dihydroxy-3-methylpentanoate + NADP+  (cytoplasm)
   Genes: 411485.10.peg.252

21. Dihydroxy-acid dehydratase (2,3-dihydroxy-3-methylpentanoate), EC 4.2.1.9
   (R)-2,3-Dihydroxy-3-methylpentanoate -> 3-methyl-2-oxopentanoate + H2O  (cytoplasm)
   Genes: 411485.10.peg.251 or 411485.10.peg.589

22. pyruvatethiamin diphosphate acetaldehydetransferase, EC 2.2.1.6
   H+ + pyruvate + Thiamine diphosphate -> CO2 + Hydroxy ethyl Thiamin diphosphate  (cytoplasm)
   Genes: 411485.10.peg.253 or 411485.10.peg.254

23. (S)-2-Acetolactate isomerase, EC 5.4.99.3, 1.1.1.86
   (S)-2-Acetolactate <-> 2-Oxo-3-hydroxyisovalerate  (cytoplasm)
   Genes: g.1374.peg.1090

24. ketol-acid reductoisomerase (2,3-dihydroxy-3-methylbutanoate), EC 1.1.1.86
   (R)-2,3-Dihydroxy-3-methylbutanoate + NADP+ <-> 2-Oxo-3-hydroxyisovalerate + H+ + NADPH  (cytoplasm)
   Genes: 411485.10.peg.252

25. 2-Methylacetyl-CoA thiolase, EC 2.3.1.16
   2-methylacetoacetyl-CoA(4-) + CoA -> Acetyl-CoA + Propanoyl-CoA  (cytoplasm)
   Genes: g.1374.peg.1997

Genes: g.1374.peg.1090, 411485.10.peg.89, 411485.10.peg.253, 411485.10.peg.254, g.1374.peg.1254, g.1374.peg.2128, 411485.10.peg.251, 411485.10.peg.589, 411485.10.peg.1924, 411485.10.peg.86, 411485.10.peg.87, 411485.10.peg.88, g.1374.peg.2169, g.1374.peg.2093, 411485.10.peg.252, g.1374.peg.1997, g.1374.peg.2423